Transport, ABC system in an organism or community that the file does not name
Subsystem of LF_bin_27_pep (JianfengLiu1/Biohydrogen_GEMs_iMeta), a genome-scale metabolic model of an organism or community that the file does not name. It holds 6 reactions and 3 genes.
The model file names no subsystems; reactions are grouped by the subsystem or pathway that their identifiers have in BiGG, VMH, KEGG or MetaCyc, so a group may be only a fragment of its pathway.

reaction | equation | compartment | EC | gene rule | PMID
Beta alanyl L alanine transport via ABC system  periplasm | ATP [cytosol] + Beta alanylL alanine [periplasm] + H2O [cytosol] -> ADP [cytosol] + Beta alanylL alanine [cytosol] + H+ [cytosol] + Phosphate [cytosol] | several | - | LF_bin_27_GM000231 and LF_bin_27_GM000279 and LF_bin_27_GM000688 | -
Beta alanyl beta alanine transport via ABC system  periplasm | ATP [cytosol] + Beta alanyl beta alanine [periplasm] + H2O [cytosol] -> ADP [cytosol] + Beta alanyl beta alanine [cytosol] + H+ [cytosol] + Phosphate [cytosol] | several | - | LF_bin_27_GM000231 and LF_bin_27_GM000279 and LF_bin_27_GM000688 | -
Beta alanyl L glycine transport via ABC system  periplasm | ATP [cytosol] + Beta alanylL glycine [periplasm] + H2O [cytosol] -> ADP [cytosol] + Beta alanylL glycine [cytosol] + H+ [cytosol] + Phosphate [cytosol] | several | - | LF_bin_27_GM000231 and LF_bin_27_GM000279 and LF_bin_27_GM000688 | -
Beta alanyl L leucine transport via ABC system  periplasm | ATP [cytosol] + Beta alanylL leucine [periplasm] + H2O [cytosol] -> ADP [cytosol] + Beta alanylL leucine [cytosol] + H+ [cytosol] + Phosphate [cytosol] | several | - | LF_bin_27_GM000231 and LF_bin_27_GM000279 and LF_bin_27_GM000688 | -
Beta alanyl L alanine transport via ABC system  periplasm | ATP [cytosol] + Beta Alaninamide [periplasm] + H2O [cytosol] -> ADP [cytosol] + Beta Alaninamide [cytosol] + H+ [cytosol] + Phosphate [cytosol] | several | - | LF_bin_27_GM000231 and LF_bin_27_GM000279 and LF_bin_27_GM000688 | -
Carnosine transport via ABC system  periplasm | ATP [cytosol] + L-Carnosine [periplasm] + H2O [cytosol] -> ADP [cytosol] + L-Carnosine [cytosol] + H+ [cytosol] + Phosphate [cytosol] | several | - | LF_bin_27_GM000231 and LF_bin_27_GM000279 and LF_bin_27_GM000688 | -

Genes: LF_bin_27_GM000231, LF_bin_27_GM000279, LF_bin_27_GM000688